Glycine, serine, alanine, and threonine metabolism in Bacteroides intestinalis
Subsystem of Bacteroides intestinalis 341, DSM 17393 (cgj-tang/MAMBO_MCMC_run), a genome-scale metabolic model of Bacteroides intestinalis. It holds 7 reactions and 7 genes.
The model file names no subsystems; reactions are grouped by the subsystem or pathway that their identifiers have in BiGG, VMH, KEGG or MetaCyc, so a group may be only a fragment of its pathway.

1. aminopropanol dehydrogenase (APPLDH), EC 1.1.1.75
   ammonioacetone + H+ + NADH => 1-Aminopropan-2-ol + NAD+  (cytosol)

2. aspartate kinase, irreversible (ASPKi)
   L-aspartate(1-) + ATP => 4-Phospho-L-aspartate + ADP  (cytosol)
   Genes: 471870.8.peg.3289 or 471870.8.peg.4531 or 471870.8.peg.490

3. glycerate dehydrogenase (GLYD), EC 1.1.1.29
   H+ + 3-hydroxypyruvate + NADH <=> D-glycerate + NAD+  (cytosol)
   Genes: 0000000.0.peg.2412

4. Glycerate dehydrogenase (NADP) (GLYDy), EC 1.1.1.79, 1.1.1.81
   H+ + 3-hydroxypyruvate + NADPH <=> D-glycerate + NADP+  (cytosol)
   Genes: 0000000.0.peg.2412

5. homoserine dehydrogenase (NADH) (HSDx), EC 1.1.1.3
   L-homoserine + NAD+ <=> L-Aspartate 4-semialdehyde + H+ + NADH  (cytosol)
   Genes: 471870.8.peg.4531

6. 3-Phospho-D-glycerateNAD+ 2-oxidoreductase (PGCDr), EC 1.1.1.95
   3-Phospho-D-glycerate + NAD+ <=> 3-phosphonatooxypyruvate(3-) + H+ + NADH  (cytosol)
   Genes: 471870.8.peg.2420 or 471870.8.peg.2442

7. Threonine Aldolase (THRAr), EC 4.1.2.5
   L-threonine <=> acetaldehyde + Glycine  (cytosol)
   Genes: 471870.8.peg.3046